Alanine, aspartate and glutamate metabolism - Pseudomonas sp. NC02
KEGG pathway psnc00250
Organism: Pseudomonas sp. NC02 (Prokaryotes > Bacteria > other Gammaproteobacteria > Pseudomonas)
The steps and any description are KEGG's general ones. This genome's genes are matched to them by orthology.
Only part of this genome's gene assignments is listed here.
Class: Metabolism > Amino acid metabolism

## GABA (gamma-Aminobutyrate) shunt (module M00027, complete in this genome)
Step 1: L-Glutamate => 4-Aminobutanoate. L-Glutamate <=> 4-Aminobutanoate + CO2 (R00261, EC 4.1.1.15). Catalysed by glutamate decarboxylase: C0058_16945.
Step 2: 4-Aminobutanoate <=> Succinate semialdehyde. 4-Aminobutanoate + 2-Oxoglutarate <=> Succinate semialdehyde + L-Glutamate (R01648, EC 2.6.1.19). Catalysed by 4-aminobutyrate aminotransferase: C0058_17785; 4-aminobutyrate aminotransferase / (S)-3-amino-2-methylpropionate transaminase / 5-aminovalerate transaminase: C0058_26410; 5-aminovalerate/4-aminobutyrate aminotransferase: C0058_00890.
Step 3: Succinate semialdehyde => Succinate. Succinate semialdehyde + NAD+ + H2O <=> Succinate + NADH + H+ (R00713, EC 1.2.1.16, 1.2.1.24). Catalysed by succinate-semialdehyde dehydrogenase / glutarate-semialdehyde dehydrogenase: C0058_00885, gabD (C0058_17935); succinate-semialdehyde dehydrogenase: C0058_10505. Alternatively: Succinate semialdehyde + NADP+ + H2O <=> Succinate + NADPH + H+ (R00714, EC 1.2.1.16, 1.2.1.79). Catalysed by succinate-semialdehyde dehydrogenase / glutarate-semialdehyde dehydrogenase: C0058_00885, gabD; succinate-semialdehyde dehydrogenase: C0058_10505.

## Further reactions
L-Glutamate <=> Ammonia + 2-Oxoglutarate. L-Glutamate + NAD+ + H2O <=> 2-Oxoglutarate + Ammonia + NADH + H+ (R00243, EC 1.4.1.2). Catalysed by glutamate dehydrogenase: C0058_18485.
L-Glutamate <=> Ammonia + 2-Oxoglutarate. L-Glutamate + NADP+ + H2O <=> 2-Oxoglutarate + Ammonia + NADPH + H+ (R00248, EC 1.4.1.13, 1.4.1.4). Catalysed by glutamate dehydrogenase (NADP+): C0058_28130; glutamate synthase (NADPH) large chain: C0058_02095; glutamate synthase (NADPH) small chain: C0058_02100.
L-Glutamine + 2-Oxoglutarate => L-Glutamate. 2 L-Glutamate + NADP+ <=> L-Glutamine + 2-Oxoglutarate + NADPH + H+ (R00114, EC 1.4.1.13). Catalysed by glutamate synthase (NADPH) large chain: C0058_02095; glutamate synthase (NADPH) small chain: C0058_02100.
L-Glutamate => L-Glutamine. ATP + L-Glutamate + Ammonia <=> ADP + Orthophosphate + L-Glutamine (R00253, EC 6.3.1.2). Catalysed by glutamine synthetase: glnA (C0058_01730), C0058_07615, C0058_11840, C0058_19625, C0058_31025, C0058_31035.
L-Glutamine => Ammonia + L-Glutamate. L-Glutamine + H2O <=> L-Glutamate + Ammonia (R00256, EC 3.5.1.2, 3.5.1.38, 6.3.5.5). Catalysed by glutaminase: C0058_13785; carbamoyl-phosphate synthase large subunit: carB (C0058_03980); carbamoyl-phosphate synthase small subunit: C0058_03975; glutamin-(asparagin-)ase: C0058_10855.
L-Glutamine => Carbamoyl phosphate. 2 ATP + L-Glutamine + HCO3- + H2O <=> 2 ADP + Orthophosphate + L-Glutamate + Carbamoyl phosphate (R00575, EC 6.3.5.5). Catalysed by carbamoyl-phosphate synthase large subunit: carB; carbamoyl-phosphate synthase small subunit: C0058_03975.
2-Oxoglutaramate => 2-Oxoglutarate. 2-Oxoglutaramate + H2O <=> 2-Oxoglutarate + Ammonia (R00269, EC 3.5.1.3). Catalysed by omega-amidase: C0058_05615.
L-Glutamine => D-Glucosamine 6-phosphate. L-Glutamine + D-Fructose 6-phosphate <=> L-Glutamate + D-Glucosamine 6-phosphate (R00768, EC 2.6.1.16). Catalysed by glutamine---fructose-6-phosphate transaminase (isomerizing): C0058_05720, glmS (C0058_32400).
L-Glutamine => 5-Phosphoribosylamine. 5-Phosphoribosylamine + Diphosphate + L-Glutamate <=> L-Glutamine + 5-Phospho-alpha-D-ribose 1-diphosphate + H2O (R01072, EC 2.4.2.14). Catalysed by amidophosphoribosyltransferase: C0058_10675.
(S)-1-Pyrroline-5-carboxylate <=> L-Glutamate. (S)-1-Pyrroline-5-carboxylate + NAD+ + 2 H2O <=> L-Glutamate + NADH + H+ (R00707, EC 1.2.1.88). Catalysed by RHH-type transcriptional regulator, proline utilization regulon repressor / proline dehydrogenase / delta 1-pyrroline-5-carboxylate dehydrogenase: putA (C0058_02275).
(S)-1-Pyrroline-5-carboxylate <=> L-Glutamate. (S)-1-Pyrroline-5-carboxylate + NADP+ + 2 H2O <=> L-Glutamate + NADPH + H+ (R00708, EC 1.2.1.88). Catalysed by RHH-type transcriptional regulator, proline utilization regulon repressor / proline dehydrogenase / delta 1-pyrroline-5-carboxylate dehydrogenase: putA.
L-Alanine <=> Pyruvate. L-Alanine + 2-Oxoglutarate <=> Pyruvate + L-Glutamate (R00258, EC 2.6.1.2). Catalysed by alanine-synthesizing transaminase: C0058_09620.
2-Oxosuccinamate => Oxaloacetate. 2-Oxosuccinamate + H2O <=> Oxaloacetate + Ammonia (R00348, EC 3.5.1.3). Catalysed by omega-amidase: C0058_05615.
L-Aspartate <=> Oxaloacetate. L-Aspartate + 2-Oxoglutarate <=> Oxaloacetate + L-Glutamate (R00355, EC 2.6.1.1). Catalysed by aspartate aminotransferase: C0058_10190, C0058_11645, C0058_14450; aspartate aminotransferase: C0058_23785.
L-Aspartate => Oxaloacetate. L-Aspartate + H2O + Oxygen <=> Oxaloacetate + Ammonia + Hydrogen peroxide (R00357, EC 1.4.3.16). Catalysed by L-aspartate oxidase: C0058_07295.
L-Asparagine => L-Aspartate. L-Asparagine + H2O <=> L-Aspartate + Ammonia (R00485, EC 3.5.1.1, 3.5.1.38). Catalysed by L-asparaginase: C0058_32095; glutamin-(asparagin-)ase: C0058_10855.
L-Aspartate => Fumarate. L-Aspartate <=> Fumarate + Ammonia (R00490, EC 4.3.1.1). Catalysed by aspartate ammonia-lyase: aspA (C0058_32085).
L-Aspartate <=> L-Asparagine. ATP + L-Aspartate + L-Glutamine + H2O <=> AMP + Diphosphate + L-Asparagine + L-Glutamate (R00578, EC 6.3.5.4). Catalysed by asparagine synthase (glutamine-hydrolysing): asnB (C0058_09270), C0058_10010.
L-Aspartate => N6-(1,2-Dicarboxyethyl)-AMP. GTP + IMP + L-Aspartate <=> GDP + Orthophosphate + N6-(1,2-Dicarboxyethyl)-AMP (R01135, EC 6.3.4.4). Catalysed by adenylosuccinate synthase: C0058_02630.
N6-(1,2-Dicarboxyethyl)-AMP => Fumarate. N6-(1,2-Dicarboxyethyl)-AMP <=> Fumarate + AMP (R01083, EC 4.3.2.2). Catalysed by adenylosuccinate lyase: C0058_20415.
L-Aspartate => N-Carbamoyl-L-aspartate. Carbamoyl phosphate + L-Aspartate <=> Orthophosphate + N-Carbamoyl-L-aspartate (R01397, EC 2.1.3.2). Catalysed by aspartate carbamoyltransferase catalytic subunit: pyrB (C0058_30555).
L-Aspartate => N-(L-Arginino)succinate. ATP + L-Citrulline + L-Aspartate <=> AMP + Diphosphate + N-(L-Arginino)succinate (R01954, EC 6.3.4.5). Catalysed by argininosuccinate synthase: C0058_26255.
N-(L-Arginino)succinate => Fumarate. N-(L-Arginino)succinate <=> Fumarate + L-Arginine (R01086, EC 4.3.2.1). Catalysed by argininosuccinate lyase: argH (C0058_10255), C0058_14100, argH (C0058_24645), argH (C0058_31460).

## Modules complete in this genome
GABA (gamma-Aminobutyrate) shunt (M00027)
